One subsystem of LPL_RA11 (Devlin-Moyer/macaw), a genome-scale metabolic model of Lactiplantibacillus plantarum WCFS1: 8 reactions and 11 genes.

- fructose 1,6-bisphosphate <=> glycerone phosphate + D-glyceraldehyde 3-phosphate in the system. D-fructose-1,6-bisphosphate D-glyceraldehyde-3-phosphate-lyase (glycerone-phosphate-forming);fructose-bisphosphate aldolase;fructose bisphosphate aldolase;fructose-1,6-bisphosphate aldolase;fructose-1,6-biphosphate aldolase;fructose-1,6-phosphate aldolase (EC 4.1.2.13), encoded by lp_0330.
- D-glyceraldehyde 3-phosphate <=> glycerone phosphate in the system. triosephosphate isomerase;triose-phosphate isomerase;D-glyceraldehyde-3-phosphate aldose-ketose-isomerase;triose phosphate isomerase (EC 5.3.1.1), encoded by lp_0791.
- D-glyceraldehyde 3-phosphate + NAD+ + phosphate <=> 3-phospho-D-glyceroyl-phosphate + NADH + H+ in the system. glyceraldehyde-3-phosphate dehydrogenase;glyceraldehyde 3-phosphate dehydrogenase;NAD+-dependent glyceraldehyde-3-phosphate dehydrogenase;NAD-dependent glyceraldehyde-3-phosphate dehydrogenase (EC 1.2.1.12), encoded by lp_0789.
- ATP + 3-phospho-D-glycerate <=> ADP + 3-phospho-D-glyceroyl-phosphate in the system. phosphoglycerate kinase;3-phosphoglycerate kinase (EC 2.7.2.3), encoded by lp_0790.
- ATP + hydrogencarbonate + pyruvate => ADP + oxaloacetate + H+ + phosphate in the system. pyruvate carboxylase (EC 6.4.1.1), encoded by lp_0590 or lp_2136.
- D-glucose-6-phosphate <=> beta-D-fructofuranose 6-phosphate in the system. phosphoglucose isomerase;glucose-6-phosphate isomerase;Glucose-6-phosphate isomerase;glucose 6-phosphate isomerase;phosphohexose isomerase (EC 5.3.1.9), encoded by lp_2502.
- 2-phospho-D-glycerate <=> phosphoenolpyruvate + H2O in the system. enolase;phosphoglycerate enolase;phosphopyruvate hydratase (EC 4.2.1.11), encoded by lp_0792 or lp_1920.
- 2-phospho-D-glycerate <=> 3-phospho-D-glycerate in the system. 2,3-bisphosphoglycerate-dependent phosphoglycerate mutase (EC 5.4.2.11), encoded by lp_0597 or lp_3170.

Genes: lp_0790, lp_0791, lp_0330, lp_0590, lp_2136, lp_2502, lp_0792, lp_1920, lp_0789, lp_0597, lp_3170

Subsystem: gluconeogenesis III